Gut microbiome atlas model msp_0431: Folate biosynthesis
Organism: [Eubacterium] sp. CAG:274 (metagenomic species pangenome msp_0431)
14 reactions.
The model file names no subsystems; reactions are grouped by the subsystem or pathway that their identifiers have in BiGG, VMH, KEGG or MetaCyc, so a group may be only a fragment of its pathway.

reaction | equation | compartment | EC | gene rule | PMID
rxn00302: GTP 7,8-8,9-dihydrolase | H2O + GTP → Formamidopyrimidine nucleoside triphosphate | cytosol | 3.5.4.16 | - | -
rxn03419: Formamidopyrimidine nucleoside triphosphate 7,8-8,9-dihydrolase | H2O + Formamidopyrimidine nucleoside triphosphate ⇌ Formate + H+ + 2,5-Diaminopyrimidine nucleoside triphosphate | cytosol | 3.5.4.16 | - | -
rxn03421: GTP 7,8-8,9-dihydrolase | 2,5-Diaminopyrimidine nucleoside triphosphate ⇌ 2,5-Diamino-6-(5'-triphosphoryl-3',4'-trihydroxy-2'-oxopentyl)- amino-4-oxopyrimidine | cytosol | 3.5.4.16, 6.-.-.- | - | -
rxn03174: 2-Amino-4-hydroxy-6-(erythro-1,2,3-trihydroxypropyl) | 2,5-Diamino-6-(5'-triphosphoryl-3',4'-trihydroxy-2'-oxopentyl)- amino-4-oxopyrimidine → H2O + 7,8-Dihydroneopterin 3'-triphosphate | cytosol | 3.5.4.16 | - | -
rxn02986: 2-Amino-4-hydroxy-6-(erythro-1,2,3-trihydroxypropyl) | 7,8-Dihydroneopterin 3'-triphosphate ⇌ H+ + Triphosphate + 6-Pyruvoyltetrahydropterin | cytosol | 4.2.3.12 | - | -
rxn03167: 2-Amino-4-hydroxy-6-(erythro-1,2,3-trihydroxypropyl) | 3 H2O + 7,8-Dihydroneopterin 3'-triphosphate → 3 Phosphate + 3 H+ + Dihydroneopterin | cytosol | 3.1.3.1 | - | -
rxn02504: 2-Amino-4-hydroxy-6-(D-erythro-1,2,3-trihydroxypropyl)-7,8- | Dihydroneopterin ⇌ Glycolaldehyde + 6-hydroxymethyl dihydropterin | cytosol | 4.1.2.25 | - | -
rxn02200: 2-Amino-4-hydroxy-6-hydroxymethyl-7,8-dihydropteridine:4- | ABEE + 6-hydroxymethyl dihydropterin → H2O + Dihydropteroate | cytosol | 2.5.1.15 | - | -
rxn01603: 7,8-dihydropteroate:L-glutamate ligase (ADP-forming) | ATP + L-Glutamate + Dihydropteroate → ADP + Phosphate + H+ + Dihydrofolate | cytosol | 6.3.2.12, 6.3.2.17 | - | -
rxn02503: ATP:2-amino-4-hydroxy-6-hydroxymethyl-7,8-dihydropteridine | ATP + 6-hydroxymethyl dihydropterin → AMP + 2-Amino-4-hydroxy-6-hydroxymethyl-7-8-dihydropteridinediphosphate | cytosol | 2.7.6.3 | - | -
rxn02201: 2-Amino-4-hydroxy-6-hydroxymethyl-7,8-dihydropteridine- | ABEE + 2-Amino-4-hydroxy-6-hydroxymethyl-7-8-dihydropteridinediphosphate → PPi + Dihydropteroate | cytosol | 2.5.1.15 | - | -
rxn01257: chorismate:L-glutamine aminotransferase | L-Glutamine + Chorismate → L-Glutamate + ADC | cytosol | 2.6.1.85 | - | -
rxn00689: Tetrahydrofolate:L-glutamate gamma-ligase (ADP-forming) | ATP + L-Glutamate + Tetrahydrofolate → ADP + Phosphate + H+ + THF-L-glutamate | cytosol | 6.3.2.17 | - | -
rxn03841: 4-amino-4-deoxychorismate pyruvate-lyase | ADC → Pyruvate + H+ + ABEE | cytosol | 4.1.3.38 | - | -